Generated by homology with MetaCyc database (JunGeng/Microbiota-D3): Entner-Doudoroff pathway I
Organism: Streptococcus gordonii str. Challis substr. CH1
7 reactions and 7 genes.

1. 2,3-bisphosphoglycerate-dependent phosphoglycerate mutase (RXN-15513), EC 5.4.2.11
   2-phospho-D-glycerate <-> 3-phospho-D-glycerate  (system)
   Genes: WP_012000174.1

2. phosphoglycerate kinase;3-phosphoglycerate kinase (PHOSGLYPHOS-RXN), EC 2.7.2.3
   ATP + 3-phospho-D-glycerate <-> ADP + 3-phospho-D-glyceroyl-phosphate  (system)
   Genes: I6L84_RS09835

3. glyceraldehyde-3-phosphate dehydrogenase;NAD-dependent glyceraldehyde-3-phosphate dehydrogenase;NAD+-dependent glyceraldehyde-3-phosphate dehydrogenase;glyceraldehyde 3-phosphate dehydrogenase (GAPOXNPHOSPHN-RXN), EC 1.2.1.12
   D-glyceraldehyde 3-phosphate + NAD+ + phosphate <-> 3-phospho-D-glyceroyl-phosphate + NADH + H+  (system)
   Genes: WP_006154814.1

4. glucose-6-phosphate dehydrogenase;glucose-6-phosphate 1-dehydrogenase;NADP+-dependent glucose-6-phosphate dehydrogenase (GLU6PDEHYDROG-RXN), EC 1.1.1.49
   D-glucose-6-phosphate + NADP+ -> 6-phospho D-glucono-1,5-lactone + NADPH + H+  (system)
   Genes: WP_012000247.1

5. 6-phosphogluconolactonase (6PGLUCONOLACT-RXN), EC 3.1.1.31
   6-phospho D-glucono-1,5-lactone + H2O -> D-gluconate 6-phosphate + H+  (system)
   Genes: WP_012130503.1

6. enolase;phosphoglycerate enolase;phosphopyruvate hydratase (2PGADEHYDRAT-RXN), EC 4.2.1.11
   2-phospho-D-glycerate <-> phosphoenolpyruvate + H2O  (system)
   Genes: WP_012130507.1

7. pyruvate kinase (PEPDEPHOS-RXN), EC 2.7.1.40
   ADP + phosphoenolpyruvate + H+ -> ATP + pyruvate  (system)
   Genes: WP_012130429.1

Genes: WP_012000174.1, WP_012000247.1, WP_006154814.1, WP_012130503.1, WP_012130507.1, I6L84_RS09835, WP_012130429.1